Purine and Pyrimidine Biosynthesis in Corynebacterium glutamicum ATCC 13032
Subsystem of iCW773_retgems (tibbdc/mcCGL1), a genome-scale metabolic model of Corynebacterium glutamicum ATCC 13032. It holds 22 reactions and 20 genes.
The model file names no subsystems; reactions are grouped by the subsystem or pathway that their identifiers have in BiGG, VMH, KEGG or MetaCyc, so a group may be only a fragment of its pathway.

reaction | equation | compartment | EC | gene rule | PMID
adenylosuccinate synthase (ADSS) | L-Aspartate + GTP + IMP -> N6-(1,2-Dicarboxyethyl)-AMP + GDP + 2 H+ + Phosphate | cytosol | 6.3.4.4 | CGL_RS13785 | -
adenylsuccinate lyase (ADSL1r) | N6-(1,2-Dicarboxyethyl)-AMP -> AMP + Fumarate | cytosol | 4.3.2.2 | purB(Cgl2598) | -
phosphoribosylaminoimidazole carboxylase (mutase rxn) (AIRC3) | 5-amino-1-(5-phospho-D-ribosyl)imidazole-4-carboxylate -> 5-phosphoribosyl-5-carboxyaminoimidazole | cytosol | 5.4.99.18 | purE | -
aspartate carbamoyltransferase (ASPCT) | L-Aspartate + Carbamoyl phosphate -> N-Carbamoyl-L-aspartate + H+ + Phosphate | cytosol | 2.1.3.2 | CGL_RS08060 | -
CTP synthase (glutamine) (CTPS2) | ATP + L-Glutamine + H2O + UTP -> ADP + CTP + L-Glutamate + 2 H+ + Phosphate | cytosol | 6.3.4.2 | CGL_RS07090 | -
dihydoorotic acid dehydrogenase (quinone8) (DHORD2) | (S)-Dihydroorotate + Ubiquinone-8 -> Orotate + Ubiquinol-8 | cytosol | 1.3.98.1 | CGL_RS07605 | -
dihydroorotic acid (menaquinone-8) (DHORD5) | (S)-Dihydroorotate + Menaquinone 8 -> Menaquinol 8 + Orotate | cytosol | - | CGL_RS07605 | -
dihydroorotase (DHORTS) | (S)-Dihydroorotate + H2O -> N-Carbamoyl-L-aspartate + H+ | cytosol | 3.5.2.3 | CGL_RS08060 | -
GMP synthase (GMPS2) | ATP + L-Glutamine + H2O + Xanthosine 5'-phosphate -> AMP + L-Glutamate + GMP + 2 H+ + Diphosphate | cytosol | 6.3.5.2 | guaA | -
IMP cyclohydrolase (IMPC) | H2O + IMP -> 5-Formamido-1-(5-phospho-D-ribosyl)imidazole-4-carboxamide | cytosol | 3.5.4.10 | - | -
orotidine-5'-phosphate decarboxylase (OMPDC) | H+ + Orotidine 5'-phosphate -> CO2 + UMP | cytosol | 4.1.1.23 | pyrF | -
orotate phosphoribosyltransferase (ORPT) | Orotidine 5'-phosphate + Diphosphate -> Orotate + 5-Phospho-alpha-D-ribose 1-diphosphate | cytosol | 2.4.2.10 | pyrE | -
glutamine phosphoribosyldiphosphate amidotransferase (GLUPRT) | L-Glutamine + H2O + 5-Phospho-alpha-D-ribose 1-diphosphate -> L-Glutamate + Diphosphate + 5-Phospho-beta-D-ribosylamine | cytosol | 2.4.2.14 | purF | -
phosphoribosylglycinamide synthase (PRAGSr) | ATP + Glycine + 5-Phospho-beta-D-ribosylamine -> ADP + N1-(5-Phospho-D-ribosyl)glycinamide + H+ + Phosphate | cytosol | 6.3.4.13 | purD | -
phosphoribosylglycinamide formyltransferase (GARFT) | 10-Formyltetrahydrofolate + N1-(5-Phospho-D-ribosyl)glycinamide -> N2-Formyl-N1-(5-phospho-D-ribosyl)glycinamide + H+ + 5,6,7,8-Tetrahydrofolate | cytosol | 2.1.2.2 | purN and purT | -
phosphoribosylformylglycinamidine synthase (PRFGS) | ATP + N2-Formyl-N1-(5-phospho-D-ribosyl)glycinamide + L-Glutamine + H2O -> ADP + 2-(Formamido)-N1-(5-phospho-D-ribosyl)acetamidine + L-Glutamate + H+ + Phosphate | cytosol | 6.3.5.3 | purL and purQ and purS | -
phosphoribosylaminoimidazole synthase (PRAIS) | ATP + 2-(Formamido)-N1-(5-phospho-D-ribosyl)acetamidine -> ADP + 5-amino-1-(5-phospho-D-ribosyl)imidazole + 2 H+ + Phosphate | cytosol | 6.3.3.1 | purM | -
phosphoribosylaminoimidazole carboxylase (AIRC2) | 5-amino-1-(5-phospho-D-ribosyl)imidazole + ATP + Bicarbonate -> 5-phosphoribosyl-5-carboxyaminoimidazole + ADP + H+ + Phosphate | cytosol | 6.3.4.18 | CGL_RS03550 | -
GAR transformylase-T (GART) | ATP + Formate + N1-(5-Phospho-D-ribosyl)glycinamide -> ADP + N2-Formyl-N1-(5-phospho-D-ribosyl)glycinamide + H+ + Phosphate | cytosol | 2.1.2, 2.1.2.- | - | -
phosphoribosylaminoimidazolesuccinocarboxamide synthase (PRASCSi) | 5-amino-1-(5-phospho-D-ribosyl)imidazole-4-carboxylate + L-Aspartate + ATP -> (S)-2-[5-Amino-1-(5-phospho-D-ribosyl)imidazole-4-carboxamido]succinate + ADP + H+ + Phosphate | cytosol | 6.3.2.6 | CGL_RS12960 | -
adenylosuccinate lyase (ADSL2r) | (S)-2-[5-Amino-1-(5-phospho-D-ribosyl)imidazole-4-carboxamido]succinate -> 5-Amino-1-(5-Phospho-D-ribosyl)imidazole-4-carboxamide + Fumarate | cytosol | 4.3.2.2 | purB(Cgl2598) | -
phosphoribosylaminoimidazolecarboxamide formyltransferase (AICART) | 10-Formyltetrahydrofolate + 5-Amino-1-(5-Phospho-D-ribosyl)imidazole-4-carboxamide -> 5-Formamido-1-(5-phospho-D-ribosyl)imidazole-4-carboxamide + 5,6,7,8-Tetrahydrofolate | cytosol | 2.1.2.3 | purH | -